One subsystem of blankName (QuantitativeBiology/ai-hackathon-humangem), a genome-scale metabolic model of Homo sapiens: 76 reactions and 13 genes.

1. MAR07373, EC 3.2.1.51
   H2O + keratan sulfate I → 6-deoxy-L-galactose + keratan sulfate I, degradation product 1  (extracellular)
   Genes: FUCA2 or FUCA1

2. MAR07375, EC 3.2.1.51
   H2O + keratan sulfate I → 6-deoxy-L-galactose + keratan sulfate I, degradation product 1  (lysosome)
   Genes: FUCA2 or FUCA1

3. MAR07376, EC 3.5.1.26
   H2O + keratan sulfate I, degradation product 1 → [protein]-L-asparagine + keratan sulfate I, degradation product 2  (lysosome)
   Genes: AGA

4. MAR07377, EC 3.2.1.96
   H2O + keratan sulfate I, degradation product 2 → keratan sulfate I, degradation product 3 + N-acetylglucosamine  (lysosome)
   Genes: ENGASE

5. MAR07378, EC 3.1.6.4, 3.2.1.18, 3.2.1.23, 3.4.16.5
   H2O + keratan sulfate I, degradation product 3 → keratan sulfate I, degradation product 4 + N-acetylneuraminate  (lysosome)
   Genes: CTSA and GALNS and GLB1 and NEU1

6. MAR07379, EC 3.1.6.4, 3.2.1.18, 3.2.1.23, 3.4.16.5
   H2O + keratan sulfate I, degradation product 4 → H+ + keratan sulfate I, degradation product 5 + sulfate  (lysosome)
   Genes: CTSA and GALNS and GLB1 and NEU1

7. MAR07380, EC 3.1.6.4, 3.2.1.18, 3.2.1.23, 3.4.16.5
   2 H2O + keratan sulfate I, degradation product 5 → 2 galactose + keratan sulfate I, degradation product 6  (lysosome)
   Genes: CTSA and GALNS and GLB1 and NEU1

8. MAR07381, EC 3.1.6.14
   H2O + keratan sulfate I, degradation product 6 → H+ + keratan sulfate I, degradation product 7 + sulfate  (lysosome)
   Genes: GNS

9. MAR07383, EC 3.2.1.52
   2 H2O + keratan sulfate I, degradation product 7 → keratan sulfate I, degradation product 8 + 2 N-acetylglucosamine  (lysosome)
   Genes: HEXB or HEXD or HEXA

10. MAR07384, EC 3.1.6.4, 3.2.1.18, 3.2.1.23, 3.4.16.5
   H2O + keratan sulfate I, degradation product 8 → galactose + keratan sulfate I, degradation product 9  (lysosome)
   Genes: CTSA and GALNS and GLB1 and NEU1

11. MAR07385, EC 3.1.6.14
   H2O + keratan sulfate I, degradation product 9 → H+ + keratan sulfate I, degradation product 10 + sulfate  (lysosome)
   Genes: GNS

12. MAR07386, EC 3.2.1.52
   H2O + keratan sulfate I, degradation product 10 → keratan sulfate I, degradation product 11 + N-acetylglucosamine  (lysosome)
   Genes: HEXB or HEXD or HEXA

13. MAR07388, EC 3.1.6.4, 3.2.1.18, 3.2.1.23, 3.4.16.5
   H2O + keratan sulfate I, degradation product 11 → galactose + keratan sulfate I, degradation product 12  (lysosome)
   Genes: CTSA and GALNS and GLB1 and NEU1

14. MAR07389, EC 3.1.6.14
   H2O + keratan sulfate I, degradation product 12 → H+ + keratan sulfate I, degradation product 13 + sulfate  (lysosome)
   Genes: GNS

15. MAR07390, EC 3.2.1.52
   H2O + keratan sulfate I, degradation product 13 → keratan sulfate I, degradation product 14 + N-acetylglucosamine  (lysosome)
   Genes: HEXB or HEXD or HEXA

16. MAR07392, EC 3.1.6.4, 3.2.1.18, 3.2.1.23, 3.4.16.5
   H2O + keratan sulfate I, degradation product 14 → galactose + keratan sulfate I, degradation product 15  (lysosome)
   Genes: CTSA and GALNS and GLB1 and NEU1

17. MAR07393, EC 3.1.6.14
   H2O + keratan sulfate I, degradation product 15 → H+ + keratan sulfate I, degradation product 16 + sulfate  (lysosome)
   Genes: GNS

18. MAR07394, EC 3.2.1.52
   H2O + keratan sulfate I, degradation product 16 → keratan sulfate I, degradation product 17 + N-acetylglucosamine  (lysosome)
   Genes: HEXB or HEXD or HEXA

19. MAR07396, EC 3.1.6.4, 3.2.1.18, 3.2.1.23, 3.4.16.5
   H2O + keratan sulfate I, degradation product 17 → galactose + keratan sulfate I, degradation product 18  (lysosome)
   Genes: CTSA and GALNS and GLB1 and NEU1

20. MAR07397, EC 3.1.6.14
   H2O + keratan sulfate I, degradation product 18 → H+ + keratan sulfate I, degradation product 19 + sulfate  (lysosome)
   Genes: GNS

21. MAR07399, EC 3.2.1.52
   H2O + keratan sulfate I, degradation product 19 → keratan sulfate I, degradation product 20 + N-acetylglucosamine  (lysosome)
   Genes: HEXB or HEXD or HEXA

22. MAR07400, EC 3.1.6.4, 3.2.1.18, 3.2.1.23, 3.4.16.5
   H2O + keratan sulfate I, degradation product 20 → galactose + keratan sulfate I, degradation product 21  (lysosome)
   Genes: CTSA and GALNS and GLB1 and NEU1

23. MAR07401, EC 3.1.6.14
   H2O + keratan sulfate I, degradation product 21 → H+ + keratan sulfate I, degradation product 22 + sulfate  (lysosome)
   Genes: GNS

24. MAR07402, EC 3.2.1.52
   H2O + keratan sulfate I, degradation product 22 → keratan sulfate I, degradation product 23 + N-acetylglucosamine  (lysosome)
   Genes: HEXB or HEXD or HEXA

25. MAR07404, EC 3.1.6.4, 3.2.1.18, 3.2.1.23, 3.4.16.5
   H2O + keratan sulfate I, degradation product 23 → galactose + keratan sulfate I, degradation product 24  (lysosome)
   Genes: CTSA and GALNS and GLB1 and NEU1

26. MAR07405, EC 3.1.6.14
   H2O + keratan sulfate I, degradation product 24 → H+ + keratan sulfate I, degradation product 25 + sulfate  (lysosome)
   Genes: GNS

27. MAR07406, EC 3.2.1.52
   H2O + keratan sulfate I, degradation product 25 → keratan sulfate I, degradation product 26 + N-acetylglucosamine  (lysosome)
   Genes: HEXB or HEXD or HEXA

28. MAR07408, EC 3.1.6.4, 3.2.1.18, 3.2.1.23, 3.4.16.5
   H2O + keratan sulfate I, degradation product 26 → galactose + keratan sulfate I, degradation product 27  (lysosome)
   Genes: CTSA and GALNS and GLB1 and NEU1

29. MAR07409, EC 3.1.6.14
   H2O + keratan sulfate I, degradation product 27 → H+ + keratan sulfate I, degradation product 28 + sulfate  (lysosome)
   Genes: GNS

30. MAR07410, EC 3.2.1.52
   H2O + keratan sulfate I, degradation product 28 → keratan sulfate I, degradation product 29 + N-acetylglucosamine  (lysosome)
   Genes: HEXB or HEXD or HEXA

31. MAR07412, EC 3.1.6.4, 3.2.1.18, 3.2.1.23, 3.4.16.5
   H2O + keratan sulfate I, degradation product 29 → galactose + keratan sulfate I, degradation product 30  (lysosome)
   Genes: CTSA and GALNS and GLB1 and NEU1

32. MAR07413, EC 3.1.6.14
   H2O + keratan sulfate I, degradation product 30 → H+ + keratan sulfate I, degradation product 31 + sulfate  (lysosome)
   Genes: GNS

33. MAR07414, EC 3.2.1.52
   H2O + keratan sulfate I, degradation product 31 → keratan sulfate I, degradation product 32 + N-acetylglucosamine  (lysosome)
   Genes: HEXB or HEXD or HEXA

34. MAR07416, EC 3.1.6.4, 3.2.1.18, 3.2.1.23, 3.4.16.5
   H2O + keratan sulfate I, degradation product 32 → galactose + keratan sulfate I, degradation product 33  (lysosome)
   Genes: CTSA and GALNS and GLB1 and NEU1

35. MAR07417, EC 3.1.6.14
   H2O + keratan sulfate I, degradation product 33 → H+ + keratan sulfate I, degradation product 34 + sulfate  (lysosome)
   Genes: GNS

36. MAR07419, EC 3.2.1.52
   H2O + keratan sulfate I, degradation product 34 → keratan sulfate I, degradation product 35 + N-acetylglucosamine  (lysosome)
   Genes: HEXB or HEXD or HEXA

37. MAR07420, EC 3.1.6.4, 3.2.1.18, 3.2.1.23, 3.4.16.5
   H2O + keratan sulfate I, degradation product 35 → galactose + keratan sulfate I, degradation product 36  (lysosome)
   Genes: CTSA and GALNS and GLB1 and NEU1

38. MAR07421, EC 3.1.6.14
   H2O + keratan sulfate I, degradation product 36 → H+ + keratan sulfate I, degradation product 37 + sulfate  (lysosome)
   Genes: GNS

39. MAR07422, EC 3.2.1.52
   H2O + keratan sulfate I, degradation product 37 → keratan sulfate I, degradation product 38 + N-acetylglucosamine  (lysosome)
   Genes: HEXB or HEXD or HEXA

40. MAR07424, EC 3.1.6.4, 3.2.1.18, 3.2.1.23, 3.4.16.5
   H2O + keratan sulfate I, degradation product 38 → galactose + keratan sulfate I, degradation product 39  (lysosome)
   Genes: CTSA and GALNS and GLB1 and NEU1

41. MAR07425, EC 3.2.1.52
   H2O + keratan sulfate I, degradation product 39 → keratan sulfate I, degradation product 40 + N-acetylglucosamine  (lysosome)
   Genes: HEXB or HEXD or HEXA

42. MAR07426, EC 3.1.6.4, 3.2.1.18, 3.2.1.23, 3.4.16.5
   H2O + keratan sulfate I, degradation product 40 → galactose + keratan sulfate I, degradation product 41  (lysosome)
   Genes: CTSA and GALNS and GLB1 and NEU1

43. MAR07427, EC 3.2.1.52
   H2O + keratan sulfate I, degradation product 41 → (alpha-D-mannosyl)2-beta-D-mannosyl-N-acetylglucosamine + N-acetylglucosamine  (lysosome)
   Genes: HEXB or HEXD or HEXA

44. MAR07423, EC 3.2.1.52
   2 H2O + keratan sulfate I, degradation product 36 → H+ + keratan sulfate I, degradation product 38 + N-acetylglucosamine + sulfate  (lysosome)
   Genes: HEXB or HEXD or HEXA

45. MAR07418, EC 3.2.1.52
   2 H2O + keratan sulfate I, degradation product 33 → H+ + keratan sulfate I, degradation product 35 + N-acetylglucosamine + sulfate  (lysosome)
   Genes: HEXB or HEXD or HEXA

46. MAR07415, EC 3.2.1.52
   2 H2O + keratan sulfate I, degradation product 30 → H+ + keratan sulfate I, degradation product 32 + N-acetylglucosamine + sulfate  (lysosome)
   Genes: HEXB or HEXD or HEXA

47. MAR07411, EC 3.2.1.52
   2 H2O + keratan sulfate I, degradation product 27 → H+ + keratan sulfate I, degradation product 29 + N-acetylglucosamine + sulfate  (lysosome)
   Genes: HEXB or HEXD or HEXA

48. MAR07407, EC 3.2.1.52
   2 H2O + keratan sulfate I, degradation product 24 → H+ + keratan sulfate I, degradation product 26 + N-acetylglucosamine + sulfate  (lysosome)
   Genes: HEXB or HEXD or HEXA

49. MAR07403, EC 3.2.1.52
   2 H2O + keratan sulfate I, degradation product 21 → H+ + keratan sulfate I, degradation product 23 + N-acetylglucosamine + sulfate  (lysosome)
   Genes: HEXB or HEXD or HEXA

50. MAR07398, EC 3.2.1.52
   2 H2O + keratan sulfate I, degradation product 18 → H+ + keratan sulfate I, degradation product 20 + N-acetylglucosamine + sulfate  (lysosome)
   Genes: HEXB or HEXD or HEXA

51. MAR07395, EC 3.2.1.52
   2 H2O + keratan sulfate I, degradation product 15 → H+ + keratan sulfate I, degradation product 17 + N-acetylglucosamine + sulfate  (lysosome)
   Genes: HEXB or HEXD or HEXA

52. MAR07391, EC 3.2.1.52
   2 H2O + keratan sulfate I, degradation product 12 → H+ + keratan sulfate I, degradation product 14 + N-acetylglucosamine + sulfate  (lysosome)
   Genes: HEXB or HEXD or HEXA

53. MAR07387, EC 3.2.1.52
   2 H2O + keratan sulfate I, degradation product 9 → H+ + keratan sulfate I, degradation product 11 + N-acetylglucosamine + sulfate  (lysosome)
   Genes: HEXB or HEXD or HEXA

54. MAR07382, EC 3.2.1.52
   3 H2O + keratan sulfate I, degradation product 6 → H+ + keratan sulfate I, degradation product 8 + 2 N-acetylglucosamine + sulfate  (lysosome)
   Genes: HEXB or HEXD or HEXA

55. MAR07455, EC 3.1.6.4, 3.2.1.18, 3.2.1.23, 3.4.16.5
   H2O + keratan sulfate II (core 2-linked) → keratan sulfate II (core 2-linked), degradation product 1 + N-acetylneuraminate  (lysosome)
   Genes: CTSA and GALNS and GLB1 and NEU1

56. MAR07456, EC 3.1.6.4, 3.2.1.18, 3.2.1.23, 3.4.16.5
   H2O + keratan sulfate II (core 2-linked), degradation product 1 → H+ + keratan sulfate II (core 2-linked), degradation product 2 + sulfate  (lysosome)
   Genes: CTSA and GALNS and GLB1 and NEU1

57. MAR07457, EC 3.1.6.4, 3.2.1.18, 3.2.1.23, 3.4.16.5
   2 H2O + keratan sulfate II (core 2-linked), degradation product 2 → 2 galactose + keratan sulfate II (core 2-linked), degradation product 3  (lysosome)
   Genes: CTSA and GALNS and GLB1 and NEU1

58. MAR07458, EC 3.1.6.14
   H2O + keratan sulfate II (core 2-linked), degradation product 3 → H+ + keratan sulfate II (core 2-linked), degradation product 4 + sulfate  (lysosome)
   Genes: GNS

59. MAR07460, EC 3.2.1.52
   H2O + keratan sulfate II (core 2-linked), degradation product 4 → keratan sulfate II (core 2-linked), degradation product 5 + N-acetylglucosamine  (lysosome)
   Genes: HEXB or HEXD or HEXA

60. MAR07461, EC 3.1.6.4, 3.2.1.18, 3.2.1.23, 3.4.16.5
   H2O + keratan sulfate II (core 2-linked), degradation product 5 → galactose + keratan sulfate II (core 2-linked), degradation product 6  (lysosome)
   Genes: CTSA and GALNS and GLB1 and NEU1

61. MAR07462, EC 3.2.1.52
   2 H2O + keratan sulfate II (core 2-linked), degradation product 6 → H+ + keratan sulfate II (core 2-linked), degradation product 8 + N-acetylglucosamine + sulfate  (lysosome)
   Genes: HEXB or HEXD or HEXA

62. MAR07465, EC 3.1.6.4, 3.2.1.18, 3.2.1.23, 3.4.16.5
   H2O + keratan sulfate II (core 2-linked), degradation product 8 → galactose + keratan sulfate II (core 2-linked), degradation product 9  (lysosome)
   Genes: CTSA and GALNS and GLB1 and NEU1

63. MAR07466, EC 3.2.1.52
   H2O + keratan sulfate II (core 2-linked), degradation product 9 → F1alpha + N-acetylglucosamine  (lysosome)
   Genes: HEXB or HEXD or HEXA

64. MAR07467, EC 3.1.6.4, 3.2.1.18, 3.2.1.23, 3.4.16.5
   F1alpha + H2O → core 6 + galactose  (lysosome)
   Genes: CTSA and GALNS and GLB1 and NEU1

65. MAR07468
   core 6 + H2O → N-acetylglucosamine + Tn-antigen  (lysosome)

66. MAR07469, EC 3.2.1.49
   H+ + Tn-antigen + UDP → [protein]-L-serine + UDP-N-acetyl-D-galactosamine  (lysosome)
   Genes: NAGA

67. N-Acetylgalactosaminidase, Alpha-, EC 3.2.1.49
   H+ + Tn-antigen + UDP → UDP-N-acetyl-D-galactosamine + Protein-Linked Serine Or Threonine Residue (O-Glycosylation Site)  (lysosome)
   Genes: NAGA
   Evidence: PMID 2174888, 2551294

68. MAR07463, EC 3.1.6.14
   H2O + keratan sulfate II (core 2-linked), degradation product 6 → H+ + keratan sulfate II (core 2-linked), degradation product 7 + sulfate  (lysosome)
   Genes: GNS

69. MAR07464, EC 3.2.1.52
   H2O + keratan sulfate II (core 2-linked), degradation product 7 → keratan sulfate II (core 2-linked), degradation product 8 + N-acetylglucosamine  (lysosome)
   Genes: HEXB or HEXD or HEXA

70. MAR07459, EC 3.2.1.52
   2 H2O + keratan sulfate II (core 2-linked), degradation product 3 → H+ + keratan sulfate II (core 2-linked), degradation product 5 + N-acetylglucosamine + sulfate  (lysosome)
   Genes: HEXB or HEXD or HEXA

71. MAR07484, EC 3.1.6.4, 3.2.1.18, 3.2.1.23, 3.4.16.5
   H2O + keratan sulfate II (core 4-linked) → keratan sulfate II (core 4-linked), degradation product 1 + N-acetylneuraminate  (lysosome)
   Genes: CTSA and GALNS and GLB1 and NEU1

72. MAR07485, EC 3.1.6.4, 3.2.1.18, 3.2.1.23, 3.4.16.5
   H2O + keratan sulfate II (core 4-linked), degradation product 1 → H+ + keratan sulfate II (core 4-linked), degradation product 2 + sulfate  (lysosome)
   Genes: CTSA and GALNS and GLB1 and NEU1

73. MAR07486, EC 3.1.6.4, 3.2.1.18, 3.2.1.23, 3.4.16.5
   2 H2O + keratan sulfate II (core 4-linked), degradation product 2 → 2 galactose + keratan sulfate II (core 4-linked), degradation product 3  (lysosome)
   Genes: CTSA and GALNS and GLB1 and NEU1

74. MAR07487, EC 3.1.6.14
   H2O + keratan sulfate II (core 4-linked), degradation product 3 → H+ + keratan sulfate II (core 4-linked), degradation product 4 + sulfate  (lysosome)
   Genes: GNS

75. MAR07489, EC 3.2.1.52
   2 H2O + keratan sulfate II (core 4-linked), degradation product 4 → keratan sulfate II (core 2-linked), degradation product 5 + 2 N-acetylglucosamine  (lysosome)
   Genes: HEXB or HEXD or HEXA

76. MAR07488, EC 3.2.1.52
   3 H2O + keratan sulfate II (core 4-linked), degradation product 3 → H+ + keratan sulfate II (core 2-linked), degradation product 5 + 2 N-acetylglucosamine + sulfate  (lysosome)
   Genes: HEXB or HEXD or HEXA

Genes: FUCA2, FUCA1, AGA, ENGASE, CTSA, GALNS, GLB1, NEU1, GNS, HEXB, HEXD, HEXA, NAGA

Subsystem: Keratan sulfate degradation